Peroxisome - Arthrobacter sp. 24S4-2
KEGG pathway artz04146
Organism: Arthrobacter sp. 24S4-2 (Prokaryotes > Bacteria > Actinomycetota > Arthrobacter)
Derived from the reference map by orthology, which does not show that the pathway is active here.
Only part of this genome's gene assignments is listed here.
Class: Cellular Processes > Transport and catabolism

Peroxisomes are essential organelles that play a key role in redox signalling and lipid homeostasis. They contribute to many crucial metabolic processes such as fatty acid oxidation, biosynthesis of ether lipids and free radical detoxification. The biogenesis of peroxisomes starts with the early peroxins PEX3, PEX16 and PEX19 and proceeds via several steps. The import of membrane proteins into peroxisomes needs PEX19 for recognition, targeting and insertion via docking at PEX3. Matrix proteins in the cytosol are recognized by peroxisomal targeting signals (PTS) and transported to the docking complex at the peroxisomal membrane. Peroxisomes' deficiencies lead to severe and often fatal inherited peroxisomal disorders (PD). PDs are usually classified in two groups. The first group is disorders of peroxisome biogenesis which include Zellweger syndrome, and the second group is single peroxisomal enzyme deficiencies.

[Genes]
* nudC (FCN77_17740): NAD+ diphosphatase [K03426; EC 3.6.1.22]
